One subsystem of blankName (QuantitativeBiology/ai-hackathon-humangem), a genome-scale metabolic model of Homo sapiens: 17 reactions and 12 genes.

1. MAR03240, EC 1.3.8.7, 1.3.8.8, 1.3.8.9, 1.3.99.-
   (13Z)-eicosenoyl-CoA + FAD → FADH2 + trans,cis-2,13-eicosadienoyl-CoA  (mitochondria)
   Genes: ACADVL or ACADL or ACADM or ACAD9

2. MAR03241, EC 4.2.1.17
   H2O + trans,cis-2,13-eicosadienoyl-CoA → 3(S)-hydroxy-13-cis-eicosenoyl-CoA  (mitochondria)
   Genes: HADHA

3. MAR03242, EC 1.1.1.35, 1.1.1.211
   3(S)-hydroxy-13-cis-eicosenoyl-CoA + NAD+ → 3-oxo-13-cis-eicosenoyl-CoA + H+ + NADH  (mitochondria)
   Genes: HSD17B10 and HADHA and HADH

4. MAR03243, EC 2.3.1.16, 1.1.1.211
   3-oxo-13-cis-eicosenoyl-CoA + CoA → acetyl-CoA + cis-vaccenoyl-CoA  (mitochondria)
   Genes: HADHA and HADHB and ACAA2

5. MAR03244, EC 1.3.8.7, 1.3.8.8, 1.3.8.9, 1.3.99.-
   cis-vaccenoyl-CoA + FAD → FADH2 + trans,cis-octadeca-2,11-dienoyl-CoA  (mitochondria)
   Genes: ACADVL or ACADL or ACADM or ACAD9

6. MAR03245, EC 4.2.1.17
   H2O + trans,cis-octadeca-2,11-dienoyl-CoA → (S)-3-hydroxy-11-cis-octadecenoyl-CoA  (mitochondria)
   Genes: HADHA

7. MAR03246, EC 1.1.1.35, 1.1.1.211
   (S)-3-hydroxy-11-cis-octadecenoyl-CoA + NAD+ → 3-oxo-11-cis-octadecenoyl-CoA + H+ + NADH  (mitochondria)
   Genes: HSD17B10 and HADHA and HADH

8. MAR03247, EC 2.3.1.16, 1.1.1.211
   3-oxo-11-cis-octadecenoyl-CoA + CoA → acetyl-CoA + palmitoleoyl-CoA  (mitochondria)
   Genes: HADHA and HADHB and ACAA2

9. MAR03250, EC 1.3.8.7, 1.3.8.8, 1.3.8.9, 1.3.99.-
   FAD + palmitoleoyl-CoA → FADH2 + trans,cis-hexadeca-2,9-dienoyl-CoA  (mitochondria)
   Genes: ACADVL or ACADL or ACADM or ACAD9
   Evidence: PMID 1047780, 8973539, 11135616

10. MAR03252, EC 4.2.1.17
   H2O + trans,cis-hexadeca-2,9-dienoyl-CoA → (S)-3-hydroxypalmitoleoyl-CoA  (mitochondria)
   Genes: HADHA
   Evidence: PMID 9920399, 10407780, 9568246, 7923814

11. MAR03254, EC 1.1.1.35, 1.1.1.211
   (S)-3-hydroxypalmitoleoyl-CoA + NAD+ → 3-oxopalmitoleoyl-CoA + H+ + NADH  (mitochondria)
   Genes: HSD17B10 and HADHA and HADH
   Evidence: PMID 7923814, 8319713, 11427448, 9920399

12. MAR03256, EC 2.3.1.16, 1.1.1.211
   3-oxopalmitoleoyl-CoA + CoA → (7Z)-tetradecenoyl-CoA + acetyl-CoA  (mitochondria)
   Genes: HADHA and HADHB and ACAA2
   Evidence: PMID 7923814, 9920399, 9568246

13. MAR03258, EC 1.3.8.7, 1.3.8.8, 1.3.8.9, 1.3.99.-
   (7Z)-tetradecenoyl-CoA + FAD → FADH2 + trans,cis-myristo-2,7-dienoyl-CoA  (mitochondria)
   Genes: ACADVL or ACADL or ACADM or ACAD9
   Evidence: PMID 1047780, 8973539, 11135616

14. MAR03260, EC 4.2.1.17
   H2O + trans,cis-myristo-2,7-dienoyl-CoA → cis-(3S)-hydroxytetradec-7-enoyl-CoA  (mitochondria)
   Genes: HADHA
   Evidence: PMID 9568246, 7923814, 9920399, 10407780

15. MAR03262, EC 1.1.1.35, 1.1.1.211
   cis-(3S)-hydroxytetradec-7-enoyl-CoA + NAD+ → 3-oxomyrist-7-enoyl-CoA + H+ + NADH  (mitochondria)
   Genes: HSD17B10 and HADHA and HADH
   Evidence: PMID 8319713, 11427448, 9920399, 7923814

16. MAR03264, EC 2.3.1.16, 1.1.1.211
   3-oxomyrist-7-enoyl-CoA + CoA → (5Z)-dodecenoyl-CoA + acetyl-CoA  (mitochondria)
   Genes: HADHA and HADHB and ACAA2
   Evidence: PMID 9920399, 9568246, 7923814

17. 3-cis-Dodecenoyl-CoA delta3-cis-delta2-trans-isomerase, EC 5.3.3.8, 5.3.3.-
   (2E)-dodecenoyl-CoA ⇌ (5Z)-dodecenoyl-CoA  (mitochondria)
   Genes: ECH1 or ECI1 or ECI2
   Evidence: PMID 8486162

Subsystem: Beta oxidation of unsaturated fatty acids (n-7) (mitochondrial)